Histidine metabolism in Escherichia coli MS 115 1
Subsystem of AGORA2 Escherichia coli MS 115 1, a genome-scale metabolic model of Escherichia coli MS 115 1, version 2.01. It holds 19 reactions and 26 genes.

1. ATP phosphoribosyltransferase (ATPPRT), EC 2.4.2.17
   ATP + 5-Phospho-alpha-D-ribose 1-diphosphate → Diphosphate + 1-(5-Phosphoribosyl)-ATP  (cytosol)
   Genes: 749537.3.3734_1.peg

2. phosphoribosyl-ATP pyrophosphatase (PRATPP), EC 3.6.1.31
   H2O + 1-(5-Phosphoribosyl)-ATP → H+ + Diphosphate + 1-(5-Phosphoribosyl)-AMP  (cytosol)
   Genes: 749537.3.3741_5_4.peg

3. phosphoribosyl-AMP cyclohydrolase (PRAMPC), EC 3.5.4.19
   H2O + 1-(5-Phosphoribosyl)-AMP → 1-(5-Phosphoribosyl)-5-[(5-phosphoribosylamino)methylideneamino]imidazole-4-carboxamide  (cytosol)
   Genes: 749537.3.3741_5_4.peg

4. 1-(5-phosphoribosyl)-5-[(5-phosphoribosylamino)methylideneamino)imidazole-4-carboxamide isomerase (PRMICI), EC 5.3.1.16
   1-(5-Phosphoribosyl)-5-[(5-phosphoribosylamino)methylideneamino]imidazole-4-carboxamide ⇌ 5-[(5-phospho-1-deoxyribulos-1-ylamino)methylideneamino]-1-(5-phosphoribosyl)imidazole-4-carboxamide  (cytosol)
   Genes: 749537.3.3739_6.peg

5. Imidazole-glycerol-3-phosphate synthase (IG3PS), EC 2.4.2.-
   L-glutamine + 5-[(5-phospho-1-deoxyribulos-1-ylamino)methylideneamino]-1-(5-phosphoribosyl)imidazole-4-carboxamide → 5-Amino-1-(5-Phospho-D-ribosyl)imidazole-4-carboxamide + D-erythro-1-(Imidazol-4-yl)glycerol 3-phosphate + L-glutamate + H+  (cytosol)
   Genes: 749537.3.3738_7.peg

6. imidazoleglycerol-phosphate dehydratase (IGPDH), EC 4.2.1.19
   D-erythro-1-(Imidazol-4-yl)glycerol 3-phosphate → H2O + 3-(Imidazol-4-yl)-2-oxopropyl phosphate  (cytosol)
   Genes: 749537.3.3737_11_8.peg

7. Histidinol-phosphate aminotransferase (EC 2.6.1.9) (HSTPTr)
   2-Oxoglutarate + L-Histidinol phosphate ⇌ L-glutamate + 3-(Imidazol-4-yl)-2-oxopropyl phosphate  (cytosol)
   Genes: 749537.3.2415_9.peg or 749537.3.3736_9.peg

8. formimidoylglutamase (FGLU), EC 3.5.3.8
   N-Formimidoyl-L-glutamate + H2O + H+ → Formamide + L-glutamate  (cytosol)
   Genes: HMPREF9540_RS08680

9. histidinol-phosphatase (HISTP), EC 3.1.3.15
   H2O + L-Histidinol phosphate → L-Histidinol + phosphate  (cytosol)
   Genes: 749537.3.3737_11_8.peg

10. histidinol dehydrogenase (HISTD), EC 1.1.1.23
   H2O + L-Histidinol + 2 NAD+ → 3 H+ + L-histidine + 2 NADH  (cytosol)
   Genes: 749537.3.3735_15.peg

11. Histidase (HISD), EC 4.3.1.3
   L-histidine → Ammonium + Urocanate  (cytosol)
   Genes: WP_000741484.1 or HMPREF9540_RS11335

12. Urocanase (URCN), EC 4.2.1.49
   H2O + Urocanate → 4-Imidazolone-5-propanoate  (cytosol)
   Genes: HMPREF9540_RS11330 or WP_000993475.1

13. Histidine Decarboxylase (HISDC), EC 4.1.1.22, 4.1.1.28
   H+ + L-histidine → CO2 + Histamine  (cytosol)
   Genes: HMPREF9540_RS18620 or WP_001005585.1

14. L-histidinol:NAD+ oxidoreductase (HISTDOX)
   L-Histidinol + NAD+ ⇌ H+ + L-Histidinal + NADH  (cytosol)
   Genes: (WP_024198348.1 or HMPREF9540_RS05200) or (WP_024198348.1 or HMPREF9540_RS05200)

15. L-histidinal:NAD+ oxidoreductase (HISTLOX)
   H2O + L-Histidinal + NAD+ → 2 H+ + L-histidine + NADH  (cytosol)
   Genes: (WP_024198348.1 or HMPREF9540_RS05200) or (HMPREF9540_RS05200 or WP_024198348.1)

16. Imidazole Acetaldeyde Dehydrogenase (IMACTD), EC 1.2.1.3
   H2O + imidazole-4-acetaldehyde + NAD+ → 2 H+ + imidazol-4-ylacetate + NADH  (cytosol)
   Genes: WP_001065570.1 or WP_001075690.1 or WP_000115945.1 or WP_000153502.1 or WP_000183978.1

17. N-Formyl-L-aspartate amidohydrolase (NFASPAH)
   H2O + N-Formyl-L-aspartate ⇌ L-aspartate + Formate  (cytosol)
   Genes: HMPREF9540_RS15865

18. N-Formimino-L-glutamate iminohydrolase (NFLGLNH), EC 3.5.3.8
   N-Formimidoyl-L-glutamate + H2O + H+ ⇌ N-Formyl-L-glutamate + Ammonium  (cytosol)
   Genes: HMPREF9540_RS11360

19. Nforglu[c] amidohydrolase irreversible (NFORGLUAHi)
   H2O + N-Formyl-L-glutamate → Formate + L-glutamate  (cytosol)
   Genes: WP_000058769.1 or HMPREF9540_RS11380

Genes: 749537.3.3734_1.peg, HMPREF9540_RS08680, WP_000741484.1, HMPREF9540_RS11335, HMPREF9540_RS18620, WP_001005585.1, 749537.3.3735_15.peg, WP_024198348.1, HMPREF9540_RS05200, 749537.3.3737_11_8.peg, 749537.3.2415_9.peg, 749537.3.3736_9.peg, 749537.3.3738_7.peg, WP_001065570.1, WP_001075690.1, WP_000115945.1, WP_000153502.1, WP_000183978.1, HMPREF9540_RS15865, HMPREF9540_RS11360, WP_000058769.1, HMPREF9540_RS11380, 749537.3.3741_5_4.peg, 749537.3.3739_6.peg, HMPREF9540_RS11330, WP_000993475.1